Aminobenzoate degradation in Clostridium botulinum CDC_1436
Subsystem of 1408283.5 (emmamglass/PATHGENN), a genome-scale metabolic model of Clostridium botulinum CDC_1436. It holds 4 reactions and 5 genes.
The model file names no subsystems; reactions are grouped by the subsystem or pathway that their identifiers have in BiGG, VMH, KEGG or MetaCyc, so a group may be only a fragment of its pathway.
The model names genes by KEGG entries, such as cby:CLM_3218. These are probably homologs, not this organism's own genes.

- 3-Hydroxy-5-oxohexanoate + Acetyl-CoA <-> 3-Hydroxy-5-oxohexanoyl-CoA + Acetate in the cytosol. 3-hydroxy-5-oxohexanoyl-CoA:acetate CoA-transferase (EC 2.8.3.-, 2.8.3.8), encoded by cby:CLM_3218 or cbb:CLD_1722.
- Vanillin + H2O + NAD <-> Vanillate + NADH + 2 H+ in the cytosol. vanillin:NAD oxidoreductase (EC 1.2.1.67), encoded by phr:C6569_00880.
- (S)-Mandelate + FMN <-> Benzoylformate + FMNH2 in the cytosol. (S)-2-Hydroxy-2-Phenylacetate:Acceptor 2-Oxidoreductase (EC 1.1.99.31), encoded by bhm:D558_0941.
- Benzamide + H2O -> NH3 + Benzoate in the cytosol. Acylamide aminohydrolase (EC 3.5.1.4), encoded by lagg:B0E33_10030.

Genes: cby:CLM_3218, cbb:CLD_1722, phr:C6569_00880, bhm:D558_0941, lagg:B0E33_10030